Arginine and proline metabolism in Parabacteroides distasonis ATCC 8503
Subsystem of . (ModelSEED/MicrobiomeNotebooks), a genome-scale metabolic model of Parabacteroides distasonis ATCC 8503. It holds 26 reactions and 24 genes.
The model file names no subsystems; reactions are grouped by the subsystem or pathway that their identifiers have in BiGG, VMH, KEGG or MetaCyc, so a group may be only a fragment of its pathway.

- H+ + Carbamoylphosphate + N2-Succinyl-L-ornithine -> Phosphate + N-Succinyl-L-citrulline in the cytosol. carbamoyl-phosphate:N2-succinyl-L-ornithine carbamoyltransferase (EC 2.1.3.11), encoded by MGNFBC_11700.
- L-Arginine + H+ -> CO2 + Agmatine in the cytosol. L-arginine carboxy-lyase (agmatine-forming) (EC 4.1.1.19), encoded by MGNFBC_06230.
- H2O + Agmatine -> NH3 + N-Carbamoylputrescine in the cytosol. Agmatine iminohydrolase (EC 3.5.3.12), encoded by MGNFBC_06105.
- H2O + 2 H+ + N-Carbamoylputrescine -> CO2 + NH3 + Putrescine in the cytosol. N-Carbamoylputrescine amidohydrolase (EC 3.5.1.53), encoded by MGNFBC_06100.
- Acetyl-CoA + Putrescine -> CoA + H+ + N-Acetylputrescine in the cytosol. acetyl-CoA:putrescine N-acetyltransferase (EC 2.3.1.57), encoded by MGNFBC_07485.
- NADPH + H+ + Putrescine + L-Aspartate4-semialdehyde <-> H2O + NADP + (2S)-2-amino-5-[(3-aminopropyl)amino]pentanoate in the cytosol. carboxyspermidine:NADP+ oxidoreductase (EC 1.5.1.-, 1.5.1.43), encoded by MGNFBC_07570.
- H+ + (2S)-2-amino-5-[(3-aminopropyl)amino]pentanoate -> CO2 + Spermidine in the cytosol. carboxyspermidine carboxy-lyase (spermidine-forming) (EC 4.1.1.-, 4.1.1.96), encoded by MGNFBC_04895.
- H2O + L-Arginine -> Ornithine + Urea in the cytosol. L-Arginine amidinohydrolase (EC 3.5.3.1), encoded by MGNFBC_09200 or MGNFBC_13800.
- Ornithine -> NH3 + L-Proline in the cytosol. L-ornithine ammonia-lyase (cyclizing; L-proline-forming) (EC 4.3.1.12), encoded by MGNFBC_07640.
- FAD + L-Proline <-> FADH2 + 1-Pyrroline-5-carboxylate in the cytosol. Proline dehydrogenase (EC 1.5.99.8), encoded by MGNFBC_11655.
- NADP + L-Proline <-> NADPH + 2 H+ + 1-Pyrroline-5-carboxylate in the cytosol. L-Proline:NADP+ 5-oxidoreductase (EC 1.5.1.2), encoded by MGNFBC_11650.
- NAD + L-Proline <-> NADH + 2 H+ + 1-Pyrroline-5-carboxylate in the cytosol. L-Proline:NAD+ 5-oxidoreductase (EC 1.5.1.2), encoded by MGNFBC_11650.
- H2O + N-Acetylornithine <-> Acetate + Ornithine in the cytosol. N2-Acetyl-L-ornithine amidohydrolase (EC 3.5.1.14, 3.5.1.16), encoded by MGNFBC_15975.
- H2O + N-Acetyl-L-citrulline <-> Acetate + Citrulline in the cytosol. N-acetyl-L-citrulline amidohydrolase (EC 3.5.1.16), encoded by MGNFBC_15975.
- 2-Oxoglutarate + Ornithine <-> L-Glutamate + L-Glutamate5-semialdehyde in the cytosol. L-Ornithine:2-oxo-acid aminotransferase (EC 2.6.1.13), encoded by MGNFBC_13805.
- ATP + L-Glutamate -> ADP + L-Glutamyl 5-phosphate in the cytosol. ATP:L-glutamate 5-phosphotransferase (EC 2.7.2.11), encoded by MGNFBC_11685.
- NADPH + H+ + L-Glutamyl 5-phosphate -> NADP + Phosphate + L-Glutamate5-semialdehyde in the cytosol. L-glutamate-5-semialdehyde:NADP+ 5-oxidoreductase (phosphorylating) (EC 1.2.1.41), encoded by MGNFBC_11690.
- H2O + NAD + L-Glutamate5-semialdehyde -> NADH + L-Glutamate + 2 H+ in the cytosol. L-Glutamate 5-semialdehyde:NAD+ oxidoreductase (EC 1.2.1.88, 1.5.1.12), encoded by MGNFBC_11660 or MGNFBC_11660.
- Acetyl-CoA + L-Glutamate -> CoA + H+ + N-Acetyl-L-glutamate in the cytosol. Acetyl-CoA:L-glutamate N-acetyltransferase (EC 2.3.1.1), encoded by MGNFBC_02475 or MGNFBC_04230 or MGNFBC_11285 or MGNFBC_17265.
- ATP + N-Acetyl-L-glutamate <-> ADP + n-acetylglutamyl-phosphate in the cytosol. ATP:N-acetyl-L-glutamate 5-phosphotransferase (EC 2.7.2.8), encoded by MGNFBC_02540.
- NADPH + H+ + n-acetylglutamyl-phosphate -> NADP + Phosphate + 2-Acetamido-5-oxopentanoate in the cytosol. N-acetyl-L-glutamate-5-semialdehyde:NADP+ 5-oxidoreductase (phosphrylating) (EC 1.2.1.38), encoded by MGNFBC_00350 or MGNFBC_00350.
- L-Glutamate5-semialdehyde -> H2O + H+ + 1-Pyrroline-5-carboxylate in the cytosol. L-glutamate 5-semialdehyde dehydratase (spontaneous), no gene assigned.
- Carbamoylphosphate + N-Acetylornithine -> Phosphate + H+ + N-Acetyl-L-citrulline in the cytosol. carbamoyl-phosphate:N2-acetyl-L-ornithine carbamoyltransferase (EC 2.1.3.9), encoded by MGNFBC_11700.
- H2O + NADP + 4-Aminobutanal -> NADPH + 2 H+ + GABA in the cytosol. 4-Aminobutyraldehyde:NAD+ oxidoreductase (EC 1.2.1.3), encoded by MGNFBC_10885.
- H2O + NAD + 4-Aminobutanal -> NADH + 2 H+ + GABA in the cytosol. 4-aminobutanal:NAD+ 1-oxidoreductase (EC 1.2.1.-, 1.2.1.19, 1.2.1.3), encoded by MGNFBC_10885.
- Phosphocreatine -> Phosphate + Creatinine in the cytosol. rxn05129, no gene assigned.

Genes: MGNFBC_11685, MGNFBC_02475, MGNFBC_04230, MGNFBC_11285, MGNFBC_17265, MGNFBC_11700, MGNFBC_07485, MGNFBC_07640, MGNFBC_11655, MGNFBC_06230, MGNFBC_02540, MGNFBC_09200, MGNFBC_13800, MGNFBC_11650, MGNFBC_15975, MGNFBC_06100, MGNFBC_10885, MGNFBC_11690, MGNFBC_13805, MGNFBC_00350, MGNFBC_11660, MGNFBC_06105, MGNFBC_04895, MGNFBC_07570